AGORA2 Streptococcus mutans TCI 243: Propanoate metabolism
Organism: Streptococcus mutans TCI 243
9 reactions and 16 genes.

reaction | equation | compartment | EC | gene rule | PMID
2-Hydroxybutyrate:NAD+ Oxidoreductase | 2-Hydroxybutyrate + NAD+ ⇌ 2-Oxobutanoate + H+ + NADH | cytosol | 1.1.1.27 | KAO_RS0104990 or I6L88_RS03870 [WP_002262228.1] | -
2-Oxobutanoate formate lyase | 2-Oxobutanoate + CoA → Formate + Propanoyl-CoA | cytosol | 2.3.1.54 | KAO_RS0101755 or KAO_RS0102160 | -
Phosphate acetyltransferase | phosphate + Propanoyl-CoA → CoA + Propanoyl phosphate | cytosol | 2.3.1.8 | KAO_RS0104660 or pta [WP_002267685.1] | -
Propionate kinase | ADP + Propanoyl phosphate ⇌ ATP + Propionate | cytosol | 2.7.2.1 | KAO_RS0105870 or KAO_RS0108835 or WP_019319407.1 or I6L88_RS00060 [WP_002263443.1] | -
S 2 Methyl 3 oxopropanoyl CoA pyruvate carboxyltransferase | (S)-methylmalonyl-CoA(5-) + Pyruvate ⇌ Oxaloacetate + Propanoyl-CoA | cytosol | - | KAO_RS0103820 or WP_002262007.1 | -
Malonyl CoA pyruvate carboxytransferase | Malonyl-CoA + Pyruvate ⇌ Acetyl-CoA + Oxaloacetate | cytosol | - | WP_002262007.1 or KAO_RS0103820 | -
Acetoacetyl Coenzyme A:Acetate Coa-Transferase | Acetoacetate + ATP + CoA → Acetoacetyl-CoA + AMP + Diphosphate | cytosol | 6.2.1.16 | KAO_RS0106085 and unknown gene | -
ATP:branched-chain-fatty-acid 1-phosphotransferase | ATP + H+ + Isobutyrate, 2-Methylpropanoate ⇌ 2-Methylpropanoyl phosphate + ADP | cytosol | - | WP_002264078.1 | -
3-Oxopropanoate:NADP+ oxidoreductase (decarboxylating, CoA-acetylating) | CoA + 3-oxopropanoate + NADP+ ⇌ H+ + Malonyl-CoA + NADPH | cytosol | - | KAO_RS0104370 or I6L88_RS04405 [WP_002263802.1] | -